One subsystem of AGORA2 Escherichia coli KTE136, a genome-scale metabolic model of Escherichia coli KTE136, version 2.01: 12 reactions and 17 genes.

- L-alanine ⇌ D-alanine in the cytosol. Alanine Racemase (EC 5.1.1.1), encoded by 1182719.3.56.peg or 1182719.3.1636.peg. Rhea 20252; KEGG R00401; MetaNetX MNXR95693.
- 2 D-alanine + ATP → ADP + D-Alanyl-D-alanine + H+ + phosphate in the cytosol. D-alanine--D-alanine ligase (EC 6.3.2.4), no gene assigned. MetaNetX MNXR614.
- D-alanine + FAD + H2O → FADH2 + Ammonium + Pyruvate in the cytosol. D-Amino acid dehydrogenase (EC 1.4.99.1), encoded by A1YO_RS13850 or WP_001266908.1. MetaNetX MNXR82105.
- N-acetyl-L-aspartate(2-) + H2O → Acetate + L-aspartate in the cytosol. N-Acetyl-L-Aspartate Amidohydrolase (EC 3.5.1.15), encoded by A1YO_RS11295. MetaNetX MNXR101806.
- L-aspartate + ATP + L-citrulline → AMP + N(omega)-(L-Arginino)succinate + H+ + Diphosphate in the cytosol. Argininosuccinate Synthase (EC 6.3.4.5), encoded by 1182719.3.3611_23.peg. Rhea 10935; KEGG R01954; MetaNetX MNXR95949.
- N(omega)-(L-Arginino)succinate ⇌ L-arginine + Fumarate in the cytosol. Argininosuccinate Lyase (EC 4.3.2.1), encoded by 1182719.3.1598_25.peg or 1182719.3.4496_26.peg. Rhea 24023; KEGG R01086; MetaNetX MNXR95948.
- L-aspartate + ATP + L-glutamine + H2O → AMP + L-asparagine + L-glutamate + H+ + Diphosphate in the cytosol. Asparagine Synthase (Glutamine-Hydrolysing) (EC 6.3.5.4), encoded by 1182719.3.1078_11.peg. Rhea 12231; KEGG R00578; MetaNetX MNXR96059.
- L-aspartate + ATP + Ammonium ⇌ ADP + L-asparagine + H+ + phosphate in the cytosol. L Aspartate ammonia ligase ADP forming, encoded by A1YO_RS05465. MetaNetX MNXR93660.
- L-asparagine + H2O → L-aspartate + Ammonium in the cytosol. L-Asparagine Amidohydrolase / Cyanoamino Acid Metabolism / Nitrogen Metabolism Ec:3.5.1.1 Ec:3.5.1.38, encoded by 1182719.3.2169_16.peg or 1182719.3.3352_15.peg. MetaNetX MNXR81754.
- L-aspartate + ATP + Ammonium → AMP + L-asparagine + H+ + Diphosphate in the cytosol. asparagine synthetase (EC 6.3.1.1), encoded by 1182719.3.4242.peg. MetaNetX MNXR81756.
- L-aspartate → Fumarate + Ammonium in the cytosol. L-aspartase (EC 4.3.1.1), encoded by A1YO_RS20905 or WP_000069437.1. Rhea 16604; KEGG R00490; MetaNetX MNXR96099.
- 2-Oxoglutarate + L-aspartate ⇌ L-glutamate + Oxaloacetate in the cytosol. Aspartate Transaminase (EC 2.6.1.1), encoded by 1182719.3.1388.peg or 1182719.3.397.peg. Rhea 21827; KEGG R00355; MetaNetX MNXR96079.

Subsystem: Alanine and aspartate metabolism